eciCG875_repaired (xueliang20/MPECMM): Oxidative Phosphorylation
Organism: Corynebacterium glutamicum ATCC 13032
60 reactions.
The model file names no subsystems; reactions are grouped by the subsystem or pathway that their identifiers have in BiGG, VMH, KEGG or MetaCyc, so a group may be only a fragment of its pathway.

1. Polyphosphate kinase (PPK2)
   ATP + Diphosphate ⇌ ADP + Inorganic triphosphate  (cytosol)

2. NAD transhydrogenase (NADTRHD), EC 1.6.1.3, 1.6.1.2, 1.6.1.1
   NAD+ + NADPH ⇌ NADH + NADP+  (cytosol)
   Rhea 11692, 11695; KEGG R00112; MetaNetX MNXR101898

3. QRr
   H+ + NADPH + q ⇌ NADP+ + qh2  (cytosol)

4. Cytochrome oxidase bd (ubiquinol-8: 2 protons) (CYTBDpp)
   2 H+ [cytosol] + 0.5 O2 [cytosol] + Ubiquinol-8 [cytosol] ⇌ H2O [cytosol] + 2 H+ [extracellular space] + Ubiquinone-8 [cytosol]
   MetaNetX MNXR97031

5. L-Lactate dehydrogenase (ubiquinone) (L_LACD2_No1), EC 1.1.2.3
   6.2e-05 prot_Q8NLM3 + L-Lactate + Ubiquinone-8 ⇌ Pyruvate + Ubiquinol-8  (cytosol)
   MetaNetX MNXR101273

6. D-lactate dehydrogenase (LDH_D2_No1)
   4e-06 prot_Q8NRY8 + D-Lactate + Ubiquinone-8 ⇌ Pyruvate + Ubiquinol-8  (cytosol)
   Rhea 29081, 29080; MetaNetX MNXR101039

7. Pyruvate oxidase (POX_No1)
   1.3e-05 prot_Q8NMG5 + Pyruvate + H2O + Ubiquinone-8 ⇌ CO2 + Acetate + Ubiquinol-8  (cytosol)
   Rhea 29168, 29170; MetaNetX MNXR103067

8. L-Lactate dehydrogenase (menaquinone) (L_LACD3_No1), EC 1.1.2.3
   6.2e-05 prot_Q8NLM3 + L-Lactate + Menaquinone 8 ⇌ Pyruvate + Menaquinol 8  (cytosol)
   MetaNetX MNXR101275

9. NADH dehydrogenase (menaquinone-8 & 2 protons) (NADH7), EC 1.6.5.3
   3 H+ [cytosol] + Menaquinone 8 [cytosol] + NADH [cytosol] ⇌ 2 H+ [extracellular space] + Menaquinol 8 [cytosol] + NAD+ [cytosol]

10. NADH dehydrogenase (menaquinone-8 & 3 protons) (NADH17pp), EC 1.6.5.3
   NADH [cytosol] + 4 H+ [cytosol] + Menaquinone 8 [cytosol] ⇌ NAD+ [cytosol] + 3 H+ [extracellular space] + Menaquinol 8 [cytosol]

11. Cytochrome oxidase bd (menaquinol-8: 2 protons) (CYTBD2pp)
   2 H+ [cytosol] + 0.5 O2 [cytosol] + Menaquinol 8 [cytosol] ⇌ H2O [cytosol] + 2 H+ [extracellular space] + Menaquinone 8 [cytosol]
   MetaNetX MNXR97032

12. NADH dehydrogenase (menaquinone-8 & 0 protons) (NADH10)
   NADH + H+ + Menaquinone 8 ⇌ NAD+ + Menaquinol 8  (cytosol)
   Rhea 29243, 29246; MetaNetX MNXR101863

13. Dimethyl sulfoxide reductase (Menaquinol 8) (DMSOR1pp)
   Menaquinol 8 [cytosol] + Dimethyl sulfoxide [extracellular space] ⇌ H2O [extracellular space] + Menaquinone 8 [cytosol] + Dimethyl sulfide [extracellular space]
   MetaNetX MNXR97530

14. Dimethyl sulfoxide reductase (Demethylmenaquinol 8) (DMSOR2pp)
   2-Demethylmenaquinol 8 [cytosol] + Dimethyl sulfoxide [extracellular space] ⇌ H2O [extracellular space] + 2-Demethylmenaquinone 8 [cytosol] + Dimethyl sulfide [extracellular space]
   MetaNetX MNXR97532

15. NADH dehydrogenase (demethylmenaquinone-8 & 2.8 protons) (NADH8), EC 1.6.5.3
   2-Demethylmenaquinone 8 [cytosol] + 3.8 H+ [cytosol] + NADH [cytosol] ⇌ 2-Demethylmenaquinol 8 [cytosol] + 2.8 H+ [extracellular space] + NAD+ [cytosol]

16. Tetrathionate Dehydrogenase Demethylmenaquinol 8 periplasm (TETDHpp2)
   2-Demethylmenaquinol 8 [cytosol] + tet [extracellular space] ⇌ 2-Demethylmenaquinone 8 [cytosol] + 2 H+ [extracellular space] + 2 Thiosulfate [extracellular space]

17. NADH dehydrogenase (demethylmenaquinone-8 & 3 protons) (NADH18pp), EC 1.6.5.3
   NADH [cytosol] + 4 H+ [cytosol] + 2-Demethylmenaquinone 8 [cytosol] ⇌ NAD+ [cytosol] + 3 H+ [extracellular space] + 2-Demethylmenaquinol 8 [cytosol]

18. Hydrogenase (Demethylmenaquinone-8: 2 protons) (HYD3pp), EC 1.18.99.1
   2 H+ [cytosol] + 2-Demethylmenaquinone 8 [cytosol] + H2 [cytosol] ⇌ 2 H+ [extracellular space] + 2-Demethylmenaquinol 8 [cytosol]
   MetaNetX MNXR100755

19. NADH dehydrogenase (demethylmenaquinone-8 & 0 protons) (NADH9)
   NADH + H+ + 2-Demethylmenaquinone 8 ⇌ NAD+ + 2-Demethylmenaquinol 8  (cytosol)
   Rhea 30509, 30510; MetaNetX MNXR101876

20. Trimethylamine N-oxide reductase (demethylmenaquinol 8) (TMAOR2pp)
   H+ [extracellular space] + 2-Demethylmenaquinol 8 [cytosol] + Trimethylamine N-oxide [extracellular space] ⇌ H2O [extracellular space] + 2-Demethylmenaquinone 8 [cytosol] + trimethylamine [extracellular space]

21. Glycerol-3-phosphate dehydrogenase (demethylmenaquinone-8) (G3PD7_No1), EC 1.1.99.5
   1e-05 prot_Q8NQ08 + Glycerol 3-phosphate + 2-Demethylmenaquinone 8 ⇌ Dihydroxyacetone phosphate + 2-Demethylmenaquinol 8  (cytosol)
   MetaNetX MNXR99882

22. NADPH Quinone Reductase (2-Demethylmenaquinone-8) (NADPHQR4_No1)
   1e-05 prot_Q8NMN4 + H+ + NADPH + 2-Demethylmenaquinone 8 ⇌ NADP+ + 2-Demethylmenaquinol 8  (cytosol)
   Rhea 30511, 30513; MetaNetX MNXR101893

23. NADPH Quinone Reductase (2-Demethylmenaquinone-8) (NADPHQR4_No2)
   1e-05 prot_Q8NQ67 + H+ + NADPH + 2-Demethylmenaquinone 8 ⇌ NADP+ + 2-Demethylmenaquinol 8  (cytosol)
   Rhea 30511, 30513; MetaNetX MNXR101893

24. NADPH Quinone Reductase (2-Demethylmenaquinone-8) (NADPHQR4_No3)
   1e-05 prot_Q8NLD8 + H+ + NADPH + 2-Demethylmenaquinone 8 ⇌ NADP+ + 2-Demethylmenaquinol 8  (cytosol)
   Rhea 30511, 30513; MetaNetX MNXR101893

25. NADPH Quinone Reductase (2-Demethylmenaquinone-8) (NADPHQR4_No4)
   1e-05 prot_Q8NTU9 + H+ + NADPH + 2-Demethylmenaquinone 8 ⇌ NADP+ + 2-Demethylmenaquinol 8  (cytosol)
   Rhea 30511, 30513; MetaNetX MNXR101893

26. Glycerol-3-phosphate dehydrogenase (ubiquinone-8) (G3PD5_No1)
   1e-05 prot_Q8NQ08 + Glycerol 3-phosphate + Ubiquinone-8 ⇌ Dihydroxyacetone phosphate + Ubiquinol-8  (cytosol)
   Rhea 28753, 28752; MetaNetX MNXR99880

27. Glycerol-3-phosphate dehydrogenase (menaquinone-8) (G3PD6_No1)
   1e-05 prot_Q8NQ08 + Glycerol 3-phosphate + Menaquinone 8 ⇌ Dihydroxyacetone phosphate + Menaquinol 8  (cytosol)
   Rhea 29223, 29226; MetaNetX MNXR99881

28. Formate Dehydrogenase (menaquinone-8) (FDH5pp)
   2 H+ [cytosol] + Menaquinone 8 [cytosol] + Formate [extracellular space] ⇌ CO2 [cytosol] + H+ [extracellular space] + Menaquinol 8 [cytosol]

29. Hydrogenase (menaquinone8: 2 protons) (HYD2pp)
   2 H+ [cytosol] + Menaquinone 8 [cytosol] + H2 [cytosol] ⇌ 2 H+ [extracellular space] + Menaquinol 8 [cytosol]
   Rhea 29052, 29051; MetaNetX MNXR100754

30. Trimethylamine N-oxide reductase (menaquinol 8) (TMAOR1pp)
   H+ [extracellular space] + Menaquinol 8 [cytosol] + Trimethylamine N-oxide [extracellular space] ⇌ H2O [extracellular space] + Menaquinone 8 [cytosol] + trimethylamine [extracellular space]

31. NADPH Quinone Reductase (Menaquinone-8) (NADPHQR3_No1)
   1.7e-05 prot_Q8NQQ4 + H+ + NADPH + Menaquinone 8 ⇌ NADP+ + Menaquinol 8  (cytosol)
   Rhea 29116, 29115; MetaNetX MNXR101892

32. Nitrate reductase (Menaquinol-8) (NO3R2pp_No1)
   7e-05 prot_Q8NR71 [cytosol] + 2 H+ [cytosol] + Menaquinol 8 [cytosol] + Nitrate [cytosol] ⇌ H2O [cytosol] + 2 H+ [extracellular space] + Menaquinone 8 [cytosol] + Nitrite [cytosol]
   Rhea 29141, 29142; MetaNetX MNXR101988

33. NADPH Quinone Reductase (Menaquinone-8) (NADPHQR3_No2)
   1e-05 prot_Q8NQ67 + H+ + NADPH + Menaquinone 8 ⇌ NADP+ + Menaquinol 8  (cytosol)
   Rhea 29116, 29115; MetaNetX MNXR101892

34. Nitrate reductase (Menaquinol-8) (NO3R2pp_No2)
   7e-05 prot_Q8NR70 [cytosol] + 2 H+ [cytosol] + Menaquinol 8 [cytosol] + Nitrate [cytosol] ⇌ H2O [cytosol] + 2 H+ [extracellular space] + Menaquinone 8 [cytosol] + Nitrite [cytosol]
   Rhea 29141, 29142; MetaNetX MNXR101988

35. NADPH Quinone Reductase (Menaquinone-8) (NADPHQR3_No3)
   1e-05 prot_Q8NMN4 + H+ + NADPH + Menaquinone 8 ⇌ NADP+ + Menaquinol 8  (cytosol)
   Rhea 29116, 29115; MetaNetX MNXR101892

36. Nitrate reductase (Menaquinol-8) (NO3R2pp_No3)
   0.000117 prot_Q8NR69 [cytosol] + 2 H+ [cytosol] + Menaquinol 8 [cytosol] + Nitrate [cytosol] ⇌ H2O [cytosol] + 2 H+ [extracellular space] + Menaquinone 8 [cytosol] + Nitrite [cytosol]
   Rhea 29141, 29142; MetaNetX MNXR101988

37. NADPH Quinone Reductase (Menaquinone-8) (NADPHQR3_No4)
   1e-05 prot_Q8NLD8 + H+ + NADPH + Menaquinone 8 ⇌ NADP+ + Menaquinol 8  (cytosol)
   Rhea 29116, 29115; MetaNetX MNXR101892

38. Nitrate reductase (Menaquinol-8) (NO3R2pp_No4)
   0.000101 prot_Q8NR68 [cytosol] + 2 H+ [cytosol] + Menaquinol 8 [cytosol] + Nitrate [cytosol] ⇌ H2O [cytosol] + 2 H+ [extracellular space] + Menaquinone 8 [cytosol] + Nitrite [cytosol]
   Rhea 29141, 29142; MetaNetX MNXR101988

39. NADPH Quinone Reductase (Menaquinone-8) (NADPHQR3_No5)
   1e-05 prot_Q8NTU9 + H+ + NADPH + Menaquinone 8 ⇌ NADP+ + Menaquinol 8  (cytosol)
   Rhea 29116, 29115; MetaNetX MNXR101892

40. Nitrite Reductase (NADH) (NTRIR2x), EC 1.7.1.4, 1.7.1.15
   3 NADH + 5 H+ + Nitrite ⇌ 3 NAD+ + 2 H2O + Ammonium  (cytosol)
   Rhea 24629, 24628; KEGG R00787; MetaNetX MNXR102062

41. Nitrate reductase (Ubiquinol-8) (NO3R1pp_No1)
   7e-05 prot_Q8NR71 [cytosol] + 2 H+ [cytosol] + Ubiquinol-8 [cytosol] + Nitrate [cytosol] ⇌ H2O [cytosol] + 2 H+ [extracellular space] + Ubiquinone-8 [cytosol] + Nitrite [cytosol]
   Rhea 29149, 29148; MetaNetX MNXR101986

42. Nitrate reductase (Ubiquinol-8) (NO3R1pp_No2)
   7e-05 prot_Q8NR70 [cytosol] + 2 H+ [cytosol] + Ubiquinol-8 [cytosol] + Nitrate [cytosol] ⇌ H2O [cytosol] + 2 H+ [extracellular space] + Ubiquinone-8 [cytosol] + Nitrite [cytosol]
   Rhea 29149, 29148; MetaNetX MNXR101986

43. Nitrate reductase (Ubiquinol-8) (NO3R1pp_No3)
   0.000117 prot_Q8NR69 [cytosol] + 2 H+ [cytosol] + Ubiquinol-8 [cytosol] + Nitrate [cytosol] ⇌ H2O [cytosol] + 2 H+ [extracellular space] + Ubiquinone-8 [cytosol] + Nitrite [cytosol]
   Rhea 29149, 29148; MetaNetX MNXR101986

44. Nitrate reductase (Ubiquinol-8) (NO3R1pp_No4)
   0.000101 prot_Q8NR68 [cytosol] + 2 H+ [cytosol] + Ubiquinol-8 [cytosol] + Nitrate [cytosol] ⇌ H2O [cytosol] + 2 H+ [extracellular space] + Ubiquinone-8 [cytosol] + Nitrite [cytosol]
   Rhea 29149, 29148; MetaNetX MNXR101986

45. Cytochrome oxidase bo3 (ubiquinol-8: 4 protons) (CYTBO3_4pp)
   4 H+ [cytosol] + 0.5 O2 [cytosol] + Ubiquinol-8 [cytosol] ⇌ H2O [cytosol] + 4 H+ [extracellular space] + Ubiquinone-8 [cytosol]
   MetaNetX MNXR97036

46. NADH dehydrogenase (ubiquinone-8 & 3 protons) (NADH16pp), EC 1.6.5.3
   NADH [cytosol] + 4 H+ [cytosol] + Ubiquinone-8 [cytosol] ⇌ NAD+ [cytosol] + 3 H+ [extracellular space] + Ubiquinol-8 [cytosol]

47. ATP synthase (four protons for one ATP) (ATPS4rpp), EC 3.6.3.14
   ADP [cytosol] + Phosphate [cytosol] + 4 H+ [extracellular space] ⇌ 3 H+ [cytosol] + ATP [cytosol] + H2O [cytosol]
   MetaNetX MNXR96136

48. Carnitine-CoA Ligase (CRNCAL2)
   L-Carnitine + ATP + CoA ⇌ Phosphate + ADP + L-Carnitinyl-CoA  (cytosol)
   MetaNetX MNXR96895

49. D-Carnitine-CoA Ligase (CRNDCAL2)
   D-Carnitine + ATP + CoA ⇌ Phosphate + D-carnitinyl-CoA + ADP  (cytosol)
   Rhea 30544, 30543; MetaNetX MNXR96901

50. Crotonobetaine-CoA Ligase (CTBTCAL2)
   crotonobetaine + ATP + CoA ⇌ Crotonobetainyl-CoA + Phosphate + ADP  (cytosol)
   Rhea 30081, 30079; MetaNetX MNXR96937

51. Formate dehydrogenase (quinone-8) (FDH4pp)
   2 H+ [cytosol] + Ubiquinone-8 [cytosol] + Formate [extracellular space] ⇌ CO2 [cytosol] + H+ [extracellular space] + Ubiquinol-8 [cytosol]

52. Hydrogenase (ubiquinone-8: 2 protons) (HYD1pp)
   2 H+ [cytosol] + Ubiquinone-8 [cytosol] + H2 [cytosol] ⇌ 2 H+ [extracellular space] + Ubiquinol-8 [cytosol]
   Rhea 29062, 29061; MetaNetX MNXR100753

53. NADH dehydrogenase (ubiquinone-8 ) (NADH5)
   NADH + H+ + Ubiquinone-8 ⇌ NAD+ + Ubiquinol-8  (cytosol)
   Rhea 29109, 29107; MetaNetX MNXR101872

54. Thioredoxin reductase (NADPH) (TRDR_No1), EC 1.8.1.9, 1.6.4.5
   0.000184 prot_Q8NL59 + H+ + NADPH + Oxidized thioredoxin ⇌ NADP+ + Reduced thioredoxin  (cytosol)
   KEGG R02016; MetaNetX MNXR104766

55. NADPH Quinone Reductase (Ubiquinone-8) (NADPHQR2_No1)
   1e-05 prot_Q8NMN4 + H+ + NADPH + Ubiquinone-8 ⇌ NADP+ + Ubiquinol-8  (cytosol)
   Rhea 29114, 29112; MetaNetX MNXR101891

56. NADPH Quinone Reductase (Ubiquinone-8) (NADPHQR2_No2)
   1e-05 prot_Q8NQ67 + H+ + NADPH + Ubiquinone-8 ⇌ NADP+ + Ubiquinol-8  (cytosol)
   Rhea 29114, 29112; MetaNetX MNXR101891

57. NADPH Quinone Reductase (Ubiquinone-8) (NADPHQR2_No3)
   1e-05 prot_Q8NLD8 + H+ + NADPH + Ubiquinone-8 ⇌ NADP+ + Ubiquinol-8  (cytosol)
   Rhea 29114, 29112; MetaNetX MNXR101891

58. NADPH Quinone Reductase (Ubiquinone-8) (NADPHQR2_No4)
   1e-05 prot_Q8NTU9 + H+ + NADPH + Ubiquinone-8 ⇌ NADP+ + Ubiquinol-8  (cytosol)
   Rhea 29114, 29112; MetaNetX MNXR101891

59. Fumarate reductase (FRD7)
   Fumarate + Ubiquinol-8 ⇌ Ubiquinone-8 + Succinate  (cytosol)

60. Succinate dehydrogenase (irreversible) (SUCDi)
   Succinate + Ubiquinone-8 ⇌ Fumarate + Ubiquinol-8  (cytosol)
   Rhea 29190, 29189; MetaNetX MNXR99641